Cardiolipin Biosynthesis CL(16:1(9Z)/16:0/18:1(9Z)/18:1(9Z)) (SMP0068956, PW069969)

Organism: Mus musculus
Category: Metabolic

Summary:
Cardiolipin (CL) is an important component of the inner mitochondrial membrane where it constitutes about 20% of the total lipid composition. It is essential for the optimal function of numerous enzymes that are involved in mitochondrial energy metabolism (Wikipedia). Cardiolipin biosynthesis occurs mainly in the mitochondria, but there also exists an alternative synthesis route for CDP-diacylglycerol that takes place in the endoplasmic reticulum. This second route may supplement this pathway. All membrane-localized enzymes are coloured dark green in the image. First, dihydroxyacetone phosphate (or glycerone phosphate) from glycolysis is used by the cytosolic enzyme glycerol-3-phosphate dehydrogenase [NAD(+)] to synthesize sn-glycerol 3-phosphate. Second, the mitochondrial outer membrane enzyme glycerol-3-phosphate acyltransferase esterifies an acyl-group to the sn-1 position of sn-glycerol 3-phosphate to form 1-acyl-sn-glycerol 3-phosphate (lysophosphatidic acid or LPA). Third, the enzyme 1-acyl-sn-glycerol-3-phosphate acyltransferase converts LPA into phosphatidic acid (PA or 1,2-diacyl-sn-glycerol 3-phosphate) by esterifying an acyl-group to the sn-2 position of the glycerol backbone. PA is then transferred to the inner mitochondrial membrane to continue cardiolipin synthesis. Fourth, magnesium-dependent phosphatidate cytidylyltransferase catalyzes the conversion of PA into CDP-diacylglycerol. Fifth, CDP-diacylglycerol--glycerol-3-phosphate 3-phosphatidyltransferase synthesizes phosphatidylglycerophosphate (PGP). Sixth, phosphatidylglycerophosphatase and protein-tyrosine phosphatase dephosphorylates PGP to form phosphatidylglycerol (PG). Last, cardiolipin synthase catalyzes the synthesis of cardiolipin by transferring a phosphatidyl group from a second CDP-diacylglycerol to PG. It requires a divalent metal cation cofactor.

Proteins:
Glycerol-3-phosphate acyltransferase 1, mitochondrial (Gpam, Q61586); Phosphatidylglycerophosphatase and protein-tyrosine phosphatase 1 (Ptpmt1, Q66GT5); CDP-diacylglycerol--glycerol-3-phosphate 3-phosphatidyltransferase, mitochondrial (Pgs1, Q8BHF7); Phosphatidate cytidylyltransferase 2 (Cds2, Q99L43); 1-acyl-sn-glycerol-3-phosphate acyltransferase epsilon (Agpat5, Q9D1E8); Cardiolipin synthase (CMP-forming) (Crls1, Q80ZM8); Glycerol-3-phosphate dehydrogenase [NAD(+)], cytoplasmic (Gpd1, P13707)

Metabolites:
CDP-DG(16:1(9Z)/16:0); CDP-DG(18:1(9Z)/18:1(9Z)); CL(16:1(9Z)/16:0/18:1(9Z)/18:1(9Z)); Coenzyme A; Cytidine monophosphate; Cytidine triphosphate; Dihydroxyacetone phosphate; Glycerol 3-phosphate; Hydrogen Ion; LPA(16:1(9Z)/0:0); NAD; NADH; PA(16:1(9Z)/16:0); PG(16:1(9Z)/16:0); PGP(16:1(9Z)/16:0); Palmitoleyl-CoA; Palmityl-CoA; Phosphate; Pyrophosphate; Water

Reactions:
1. NADH + Dihydroxyacetone phosphate + Hydrogen Ion => NAD + Glycerol 3-phosphate; catalyst: Glycerol-3-phosphate dehydrogenase [NAD(+)], cytoplasmic (Gpd1)
2. Palmitoleyl-CoA + Glycerol 3-phosphate => Coenzyme A + LPA(16:1(9Z)/0:0); catalyst: Glycerol-3-phosphate acyltransferase 1, mitochondrial (Gpam)
3. LPA(16:1(9Z)/0:0) + Palmityl-CoA => Coenzyme A + PA(16:1(9Z)/16:0); catalyst: 1-acyl-sn-glycerol-3-phosphate acyltransferase epsilon (Agpat5)
4. Transport: PA(16:1(9Z)/16:0) [Mitochondrial Outer Membrane] => PA(16:1(9Z)/16:0) [Mitochondrial Inner Membrane]
5. Cytidine triphosphate + PA(16:1(9Z)/16:0) => CDP-DG(16:1(9Z)/16:0) + Pyrophosphate; catalyst: Phosphatidate cytidylyltransferase 2 (Cds2); EC 2.7.7.41
6. CDP-DG(16:1(9Z)/16:0) + Glycerol 3-phosphate => Cytidine monophosphate + PGP(16:1(9Z)/16:0); catalyst: CDP-diacylglycerol--glycerol-3-phosphate 3-phosphatidyltransferase, mitochondrial (Pgs1); EC 2.7.8.5
7. PGP(16:1(9Z)/16:0) + Water => PG(16:1(9Z)/16:0) + Phosphate; catalyst: Phosphatidylglycerophosphatase and protein-tyrosine phosphatase 1 (Ptpmt1)
8. CDP-DG(18:1(9Z)/18:1(9Z)) + PG(16:1(9Z)/16:0) => CL(16:1(9Z)/16:0/18:1(9Z)/18:1(9Z)) + Cytidine monophosphate; catalyst: Cardiolipin synthase (CMP-forming) (Crls1)

Linked pathways:
Glycolysis via Dihydroxyacetone phosphate